EMBL GEMs Streptomyces rubidus CGMCC 4 2026: Membrane bioenergetics
Organism: Streptomyces rubidus CGMCC 4 2026
3 reactions and 4 genes.
The model file names no subsystems; reactions are grouped by the subsystem or pathway that their identifiers have in BiGG, VMH, KEGG or MetaCyc, so a group may be only a fragment of its pathway.

- FMN + H+ + NADPH => NADP+ + Flavin mononucleotide reduced in the cytosol. FMN reductase  NADPH dependent, no gene assigned.
- H+ + NADH + Menaquinone 7 => NAD+ + Menaquinol 7 in the cytosol. NADH dehydrogenase  Menaquinone 7  no proton, encoded by WP_069461963.1 or WP_079176316.1.
- 2 H+ [cytosol] + Nitrate [cytosol] + Menaquinol 7 [cytosol] => H2O [cytosol] + Nitrite [cytosol] + 2 H+ [extracellular space] + Menaquinone 7 [cytosol]. Nitrate reductase, encoded by WP_069465343.1 and WP_075016236.1.